REL (aakashsur/AG3C): Exchange and demand reactions
Organism: Escherichia coli str. K-12 substr. MG1655
310 reactions.

Boundary reactions, cytosol, leaves the system: 4-Hydroxy-benzyl alcohol; 5'-deoxyribose; Aminoacetaldehyde; 4-hydroxy-5-methyl-3(2H)-furanone; Oxamate.

Boundary reactions, extraorganism, leaves the system: (R)-Propane-1,2-diol; (S)-Propane-1,2-diol; 1,4-alpha-D-glucan; 1,5-Diaminopentane; 2',3'-Cyclic AMP; 2',3'-Cyclic CMP; 2',3'-Cyclic GMP; 2',3'-Cyclic UMP; 2,3-diaminopropionate; meso-2,6-Diaminoheptanedioate; 2-Dehydro-3-deoxy-D-gluconate; 3,4-Dihydroxyphenylacetaldehyde; 3'-AMP; 3'-cmp; 3'-GMP; 3-hydroxycinnamic acid; 3-(3-hydroxy-phenyl)propionate; 3'-UMP; 4-Aminobutanoate; 4-Hydroxyphenylacetaldehyde; 5-Dehydro-D-gluconate; L-alanine-D-glutamate-meso-2,6-diaminoheptanedioate-D-alanine; L-alanine-D-glutamate-meso-2,6-diaminoheptanedioate; Acetate; Acetoacetate; Acetaldehyde; N-Acetyl-D-galactosamine 1-phosphate; N-Acetyl-D-galactosamine; N-Acetyl-D-glucosamine 1-phosphate; N-Acetyl-D-glucosamine; N-Acetyl-D-mannosamine; N-Acetylmuramate; N-Acetylneuraminate; 4-Amino-4-deoxy-L-arabinose modified core oligosaccharide lipid A; O-Acetyl-L-serine; Adenine; Adenosine; Adenosylcobalamin; silver; Agmatine; 2-Oxoglutarate; beta-Alanine; D-Alanine; L-Alanine; D-Alanyl-D-alanine; D-Allose; Allantoin; AMP; N-Acetyl-D-glucosamine(anhydrous)N-Acetylmuramic acid; L-Arabinose; aerobactin minus Fe3; Aerobactin; L-Arginine; L-Ascorbate; L-Asparagine; arsenite; Butyrate (n-C4:0); butanesulfonate; Cobinamide; Cadmium; Cys-Gly; Choline; Citrate; CMP; core oligosaccharide lipid A; coprogen; coprogen unloaded (no Fe(III)); L-Carnitine; Cytosine; Cu+; Hydrogen cyanide; Cyanate; D-Cysteine; L-Cysteine; Cytidine; Deoxyadenosine; dAMP; Decanoate (n-C10:0); dCMP; Deoxycytidine; Dodecanoate (n-C12:0); dGMP; Deoxyguanosine; Dihydroxyacetone; dIMP; Deoxyinosine; Dimethyl sulfide; Dimethyl sulfoxide; Dopamine; dTMP; dUMP; Deoxyuridine; (enterobacterial common antigen)x4 core oligosaccharide lipid A; phosphoethanolamine KDO(2)-lipid (A); Enterochelin; Ethanolamine; ethanesulfonate; Ethanol; D-Fructose 6-phosphate; Formaldehyde; Fe(III)dicitrate; ferric 2,3-dihydroxybenzoylserine; Fe(III)hydroxamate; Fe(III)hydoxamate, unloaded; Ferrichrome; Ferrichrome minus Fe(III); Fe-enterobactin; ferroxamine; ferroxamine minus Fe(3); Formate; D-Fructose; fructoselysine; D-Fructuronate; L-Fucose; Fumarate; D-Glucose 1-phosphate; sn-Glycero-3-phosphocholine; sn-Glycero-3-phosphoethanolamine; Glycerophosphoglycerol; sn-Glycero-3-phospho-1-inositol; Glycerophosphoserine; D-Glucose 6-phosphate; alpha-D-Galactose 1-phosphate; D-Galactose; beta D-Galactose; D-Galactarate; D-Galactonate; L-Galactonate; Galactitol; D-Galacturonate; D-Glucosamine 6-phosphate; D-Glucosamine; gamma-butyrobetaine; GDP; D-Gluconate; D-Glucarate; D-Glucuronate 1-phosphate; D-Glucuronate; L-Glutamine; L-Glutamate; Glycine; D-Glyceraldehyde; Glycine betaine; Glycerol 2-phosphate; Glycerol 3-phosphate; Glycerol; (R)-Glycerate; Glycolate; GMP; Guanosine.

Boundary reactions, extraorganism, leaves the system: Oxidized glutathione; Reduced glutathione; GTP; Guanine; H2; Hydrogen peroxide; Hydrogen sulfide; hepta-acylated core oligosaccharide lipid A (E. coli); hepta-acylated KDO(2)-lipid (A); Hexadecanoate (n-C16:0); Hexadecenoate (n-C16:1); Hg2+; L-Histidine; L-Homoserine; Hexanoate (n-C6:0); Hypoxanthine; L-Idonate; L-Isoleucine; IMP; Indole; myo-Inositol; Inosine; Isethionic acid; KDO(2)-lipid IV(A); D-Lactate; L-Lactate; Lactose; L-Leucine; KDO(2)-lipid (A); cold adapted KDO(2)-lipid (A); L-Lysine; L-Lyxose; Maltose; Maltohexaose; Maltopentaose; Maltotriose; Maltotetraose; D-Mannose 6-phosphate; D-Mannose; 2(alpha-D-Mannosyl)-D-glycerate; Melibiose; D-Methionine; L-Methionine; L-methionine-R-sulfoxide; L-Methionine Sulfoxide; myo-Inositol hexakisphosphate; S-Methyl-L-methionine; D-Mannitol; methanesulfonate; Nitrous oxide; Nicotinate; nickel; NMN; Nitrite; Nitrate; Nitric oxide; (O16 antigen)x4 core oligosaccharide lipid A; Superoxide anion; octadecanoate (n-C18:0); octadecenoate (n-C18:1); octanoate (n-C8:0); Ornithine; Orotate; Phenylacetaldehyde; Phenethylamine; L-Phenylalanine; Protoheme; (R)-Pantothenate; Propionate (n-C3:0); Propanal; Phenylpropanoate; Phosphonate; L-Proline; L-Prolinylglycine; psicoselysine; O-Phospho-L-serine; Putrescine; Pyruvate; alpha-D-Ribose 5-phosphate; D-Ribose; L-Rhamnose; D-Sorbitol; D-Serine; L-Serine; Shikimate; sulfur dioxide; Sulfite; Spermidine; Sucrose; sulfoacetate; L-tartrate; Taurine; Thiocyanate; Thiamin; L-Threonine; L-Threonine O-3-phosphate; Thymine; Thymidine; trimethylamine; Trimethylamine N-oxide; Trehalose; L-Tryptophan; Thiosulfate; tetradecanoate (n-C14:0); tetradecenoate (n-C14:1); Tyramine; L-Tyrosine; Phosphotyrosine; UDP-N-acetyl-D-glucosamine; UDP-N-acetyl-D-galactosamine; UDPglucose; UDPgalactose; UDP-D-glucuronate; UMP; Uracil; Urea; Uridine; L-Valine; Xanthine; Xanthosine 5'-phosphate; Xanthosine; D-Xylose; L-Xylulose.

Boundary reactions, extraorganism, closed by default: L-Aspartate; D-Malate; L-Malate; Succinate.

Boundary reactions, extraorganism, both ways: Calcium; Cob(I)alamin; Chloride; CO2; Co2+; Cu2+; Fe2+; Fe3+; D-Glucose; H2O; H+; potassium; magnesium; Mn2+; Molybdate; Sodium; Ammonium; O2; Phosphate; Sulfate; tungstate; Zinc; 4-hydroxyphenylacetate; Glyoxylate; N-Acetyl-L-glutamate; Urate; D-Mannose 1-phosphate; D-arabinose.